One subsystem of Lreu_LR8 (Lactobacillus_reuteri_MM41A_GEM), a genome-scale metabolic model of Limosilactobacillus reuteri: 18 reactions and 24 genes.
The model file names no subsystems; reactions are grouped by the subsystem or pathway that their identifiers have in BiGG, VMH, KEGG or MetaCyc, so a group may be only a fragment of its pathway.

1. Methionine transaminase, EC 2.6.1.5, 2.6.1.57
   4-Methylthio-2-oxobutanoate + L-Glutamate ⇌ 2-Oxoglutarate + H+ + L-Methionine  (cytosol)
   Genes: DKZ34_01190

2. Methionine adenosyltransferase, EC 2.5.1.6
   ATP + H2O + L-Methionine → S-Adenosyl-L-methionine + Phosphate + Diphosphate  (cytosol)
   Genes: DKZ34_05540

3. Homocysteine S-methyltransferase, EC 2.1.1.-, 2.1.1.10
   S-Adenosyl-L-methionine + L-Homocysteine → S-Adenosyl-L-homocysteine + H+ + L-Methionine  (cytosol)
   Genes: DKZ34_01825 or DKZ34_10955

4. S-adenosylhomocysteine nucleosidase, EC 3.2.2.9
   S-Adenosyl-L-homocysteine + H2O → Adenine + S-Ribosyl-L-homocysteine  (cytosol)
   Genes: DKZ34_01910

5. S-ribosylhomocysteine cleavage enzyme, EC 4.4.1.21
   S-Ribosyl-L-homocysteine → 4,5-dihydroxy-2,3-pentanedione + L-Homocysteine  (cytosol)
   Genes: DKZ34_09095

6. O-Acetyl-L-homoserine acetate-lyase (adding methanethiol), EC 2.5.1.49
   O Acetyl L homoserine + Hydrogen sulfide ⇌ Acetate + H+ + L-Homocysteine  (cytosol)
   Genes: DKZ34_09940

7. Cystathionine beta synthase, EC 4.2.1.22
   L-Homocysteine + L-Serine → L-Cystathionine + H2O  (cytosol)
   Genes: DKZ34_06955

8. Cystathionine g lyase, EC 4.4.1.1
   L-Cystathionine + H2O → 2-Oxobutanoate + L-Cysteine + Ammonium  (cytosol)
   Genes: lp_3517_missing or DKZ34_02645

9. O-succinylhomoserine lyase (L-cysteine), EC 2.5.1.48
   L-Cysteine + O-Succinyl-L-homoserine → L-Cystathionine + H+ + Succinate  (cytosol)
   Genes: DKZ34_02645

10. Cystathionine b-lyase, EC 4.4.1.8
   L-Cystathionine + H2O → L-Homocysteine + Ammonium + Pyruvate  (cytosol)
   Genes: (DKZ34_02645 or (b3008_missing or DKZ34_10695)) or (DKZ34_02645 or lp_3517_missing)

11. Homocysteine Methyltransferase, EC 2.1.1.10
   L-Homocysteine + S-Methyl-L-methionine → H+ + 2 L-Methionine  (cytosol)
   Genes: DKZ34_10955

12. Methionine g lyase, EC 4.4.1.11
   H2O + L-Methionine → 2-Oxobutanoate + Methanethiol + Ammonium  (cytosol)
   Genes: DKZ34_02645

13. Methionine synthase, EC 2.1.1.13
   5-Methyltetrahydrofolate + L-Homocysteine → H+ + L-Methionine + 5,6,7,8-Tetrahydrofolate  (cytosol)
   Genes: b4019_missing or DKZ34_10915

14. 5 methyltetrahydropteroyltriglutamate homocysteine S methyltransferase, EC 2.1.1.14
   L-Homocysteine + 5 Methyltetrahydropteroyltri L glutamate C25H36N8O12 → Tetrahydropteroyltri L glutamate C24H34N8O12 + L-Methionine  (cytosol)
   Genes: DKZ34_10320 or (DKZ34_10970 or DKZ34_11175)

15. Homoserine O trans acetylase, EC 2.3.1.31
   Acetyl-CoA + L-Homoserine ⇌ O Acetyl L homoserine + CoA  (cytosol)
   Genes: DKZ34_01570

16. Homoserine O-succinyltransferase, EC 2.3.1.46
   L-Homoserine + Succinyl-CoA → CoA + O-Succinyl-L-homoserine  (cytosol)
   Genes: DKZ34_01570

17. L-methionine-S-oxide reductase, EC 1.8.4.11, 1.8.4.13, 1.8.4.14
   L-Methionine Sulfoxide + Reduced thioredoxin → H2O + L-Methionine + Oxidized thioredoxin  (cytosol)
   Genes: (b3551_missing and b2582_missing) or (b2582_missing and DKZ34_10805) or (b3781_missing and DKZ34_10805) or (b3551_missing and b3781_missing)

18. L-methionine-R-sulfoxide reductase, EC 1.8.4.11, 1.8.4.13, 1.8.4.14
   L-methionine-R-sulfoxide + Reduced thioredoxin → H2O + L-Methionine + Oxidized thioredoxin  (cytosol)
   Genes: (b1832_missing and b3781_missing) or (b2582_missing and DKZ34_02350) or (b3781_missing and DKZ34_02350) or (b1832_missing and b2582_missing)

Subsystem: Methionine Metabolism